Purine synthesis in Staphylococcus aureus subsp aureus CIG149
Subsystem of AGORA2 Staphylococcus aureus subsp aureus CIG149, a genome-scale metabolic model of Staphylococcus aureus subsp aureus CIG149, version 2.01. It holds 11 reactions and 12 genes.

1. adenylsuccinate lyase, EC 4.3.2.2
   N6-(1,2-Dicarboxyethyl)-AMP <=> AMP + Fumarate  (cytosol)
   Genes: DH47_RS17475

2. adenylosuccinate lyase, EC 4.3.2.2
   (S)-2-[5-Amino-1-(5-phospho-D-ribosyl)imidazole-4-carboxamido]succinate <=> 5-Amino-1-(5-Phospho-D-ribosyl)imidazole-4-carboxamide + Fumarate  (cytosol)
   Genes: DH47_RS17475

3. Phosphoribosylaminoimidazolecarboxamide Formyltransferase, EC 2.1.2.3
   10-Formyltetrahydrofolate + 5-Amino-1-(5-Phospho-D-ribosyl)imidazole-4-carboxamide <=> 5-Formamido-1-(5-phospho-D-ribosyl)imidazole-4-carboxamide + 5,6,7,8-Tetrahydrofolate  (cytosol)
   Genes: 931453.3.1621_12.peg

4. IMP Cyclohydrolase, EC 2.1.2.3, 3.5.4.10
   Water + IMP <=> 5-Formamido-1-(5-phospho-D-ribosyl)imidazole-4-carboxamide  (cytosol)
   Genes: 931453.3.1621_12.peg

5. Glutamine Phosphoribosyldiphosphate Amidotransferase, EC 2.4.2.14
   L-glutamine + Water + 5-Phospho-alpha-D-ribose 1-diphosphate => L-glutamate + Diphosphate + 5-Phospho-beta-D-ribosylamine  (cytosol)
   Genes: 931453.3.1618.peg

6. phosphoribosylglycinamide synthetase, EC 6.3.4.13
   ATP + Glycine + 5-Phospho-beta-D-ribosylamine => ADP + N1-(5-Phospho-D-ribosyl)glycinamide + proton + hydrogenphosphate  (cytosol)
   Genes: 931453.3.1622.peg

7. phosphoribosylglycinamide formyltransferase, irreversible, EC 2.1.2.2
   10-Formyltetrahydrofolate + N1-(5-Phospho-D-ribosyl)glycinamide => N2-Formyl-N1-(5-phospho-D-ribosyl)glycinamide + proton + 5,6,7,8-Tetrahydrofolate  (cytosol)
   Genes: 931453.3.1620_3.peg

8. Phosphoribosylformylglycinamidine Synthase, EC 6.3.5.3
   ATP + N2-Formyl-N1-(5-phospho-D-ribosyl)glycinamide + L-glutamine + Water => ADP + 2-(Formamido)-N1-(5-phospho-D-ribosyl)acetamidine + L-glutamate + proton + hydrogenphosphate  (cytosol)
   Genes: 931453.3.1615_7.peg or 931453.3.1616_6.peg or 931453.3.1617_5.peg

9. phosphoribosylaminoimidazole synthase, EC 6.3.3.1
   ATP + 2-(Formamido)-N1-(5-phospho-D-ribosyl)acetamidine => ADP + 5-amino-1-(5-phospho-D-ribosyl)imidazole + 2 proton + hydrogenphosphate  (cytosol)
   Genes: 931453.3.1619_8.peg

10. Phosphoribosylaminoimidazole carboxylase, EC 4.1.1.21
   5-amino-1-(5-phospho-D-ribosyl)imidazole + ATP + Bicarbonate => 5-amino-1-(5-phospho-D-ribosyl)imidazole-4-carboxylate + ADP + proton + hydrogenphosphate  (cytosol)
   Genes: 931453.3.1612_22.peg or 931453.3.1613_15.peg

11. phosphoribosylaminoimidazolesuccinocarboxamide synthase, EC 6.3.2.6
   5-amino-1-(5-phospho-D-ribosyl)imidazole-4-carboxylate + L-aspartate + ATP => (S)-2-[5-Amino-1-(5-phospho-D-ribosyl)imidazole-4-carboxamido]succinate + ADP + proton + hydrogenphosphate  (cytosol)
   Genes: 931453.3.1614_10.peg

Genes: DH47_RS17475, 931453.3.1621_12.peg, 931453.3.1612_22.peg, 931453.3.1613_15.peg, 931453.3.1620_3.peg, 931453.3.1618.peg, 931453.3.1622.peg, 931453.3.1619_8.peg, 931453.3.1614_10.peg, 931453.3.1615_7.peg, 931453.3.1616_6.peg, 931453.3.1617_5.peg